Staphylococcus aureus subsp. aureus N315 (matthiaskoenig/cy3sbml): Lipopolysaccharide Biosynthesis / Recycling
Organism: Staphylococcus aureus subsp. aureus N315
5 reactions and 4 genes.
The model file names no subsystems; reactions are grouped by the subsystem or pathway that their identifiers have in BiGG, VMH, KEGG or MetaCyc, so a group may be only a fragment of its pathway.

1. sedoheptulose 7-phosphate isomerase, EC 5.3.1.28
   Sedoheptulose 7-phosphate <-> D-Glycero-D-manno-heptose 7-phosphate  (cytosol)
   Genes: SA_RS01765

2. D-glycero-D-manno-heptose 7-phosphate kinase
   ATP + D-Glycero-D-manno-heptose 7-phosphate -> D-Glycero-D-manno-heptose 1,7-bisphosphate + H+ + ADP  (cytosol)
   Genes: SA_RS03430

3. D-glycero-D-manno-heptose 1,7-bisphosphate phosphatase
   H2O + D-Glycero-D-manno-heptose 1,7-bisphosphate -> Phosphate + D-Glycero-D-manno-heptose 1-phosphate  (cytosol)
   Genes: SA_RS02995

4. D-glycero-D-manno-hepose 1-phosphate adenyltransferase, EC 2.7.7.70
   D-Glycero-D-manno-heptose 1-phosphate + H+ + ATP -> ADP-D-glycero-D-manno-heptose + Diphosphate  (cytosol)
   Genes: SA_RS03430

5. ADP-D-glycero-D-manno-heptose epimerase, EC 5.1.3.20
   ADP-D-glycero-D-manno-heptose -> ADP-L-glycero-D-manno-heptose  (cytosol)
   Genes: SA_RS00780

Genes: SA_RS00780, SA_RS03430, SA_RS02995, SA_RS01765